A KEGG organism pathway
Organism: Rhizobium sp. Pop5 (Prokaryotes > Bacteria > Alphaproteobacteria > Rhizobium)
Genes are placed on KEGG's reference pathway by orthology. The organism may not use every step.
Only part of this genome's gene assignments is listed here.

## Reactions
3-Hydroxyanthranilate => Cinnavalininate. 2 3-Hydroxyanthranilate + 4 Oxygen <=> Cinnavalininate + 2 Superoxide + 2 Hydrogen peroxide + 2 H+ (R02670, EC 1.11.1.21). Catalysed by catalase-peroxidase: katG (NE852_28090).
3-Indoleacetonitrile => (Indol-3-yl)acetamide. (Indol-3-yl)acetamide <=> 3-Indoleacetonitrile + H2O (R04020, EC 4.2.1.84). Catalysed by nitrile hydratase subunit alpha: nthA (NE852_14490); nitrile hydratase subunit beta: nthB (NE852_14485).
2-Oxoadipate => Glutaryl-CoA. 2-Oxoadipate + CoA + NAD+ <=> Glutaryl-CoA + CO2 + NADH + H+ (R01933, EC 1.2.1.-). Catalysed by dihydrolipoyl dehydrogenase: lpdA (NE852_09810), lpdA (NE852_20390), lpdA (NE852_26005); 2-oxoglutarate dehydrogenase E2 component (dihydrolipoamide succinyltransferase): odhB (NE852_20415).

This pathway is Tryptophan metabolism - Rhizobium sp. Pop5.
KEGG pathway rhip00380
Class: Metabolism > Amino acid metabolism
